# Glyoxylate and dicarboxylate metabolism - Streptomyces sp. JL2001
KEGG pathway stjl00630
Organism: Streptomyces sp. JL2001 (Prokaryotes > Bacteria > Actinomycetota > Streptomyces)
The steps and any description are KEGG's general ones. This genome's genes are matched to them by orthology.
Only part of this genome's gene assignments is listed here.
Class: Metabolism > Carbohydrate metabolism

[Reactions]
Glycine => L-Serine. 5,10-Methylenetetrahydrofolate + Glycine + H2O <=> Tetrahydrofolate + L-Serine (R00945, EC 2.1.2.1). Catalysed by glycine hydroxymethyltransferase: glyA (ACE1OA_10480), glyA (ACE1OA_11040), glyA (ACE1OA_13705).
Glycine => Ammonia. Glycine + Tetrahydrofolate + NAD+ <=> 5,10-Methylenetetrahydrofolate + Ammonia + CO2 + NADH + H+ (R01221, EC 1.4.1.27). Catalysed by dihydrolipoyl dehydrogenase: lpdA (ACE1OA_17020), lpdA (ACE1OA_25100); glycine cleavage system T protein (aminomethyltransferase): gcvT (ACE1OA_10470); glycine cleavage system H protein: gcvH (ACE1OA_10475).
Glyoxylate => 2-Hydroxy-3-oxopropanoate. 2 Glyoxylate <=> 2-Hydroxy-3-oxopropanoate + CO2 (R00013, EC 4.1.1.47). Catalysed by tartronate-semialdehyde synthase: gcl (ACE1OA_07535).
D-Glycerate => 2-Phospho-D-glycerate. D-Glycerate + ATP <=> 2-Phospho-D-glycerate + ADP (R08572, EC 2.7.1.165). Catalysed by glycerate 2-kinase: ACE1OA_07050.
Acetate => Acetyl-CoA. ATP + Acetate + CoA <=> AMP + Diphosphate + Acetyl-CoA (R00235, EC 6.2.1.1). Catalysed by acetyl-CoA synthetase: ACE1OA_07565.
4-Hydroxy-2-oxoglutarate <=> Pyruvate + Glyoxylate (R00470, EC 4.1.3.42). Catalysed by 2-dehydro-3-deoxyphosphogluconate aldolase / (4S)-4-hydroxy-2-oxoglutarate aldolase: eda (ACE1OA_24435).
N-Formylderivatives => Formate. 10-Formyltetrahydrofolate + H2O <=> Formate + Tetrahydrofolate (R00944, EC 3.5.1.10). Catalysed by formyltetrahydrofolate deformylase: purU (ACE1OA_15185).
